Path2Models BMID000000142412: Porphyrin and chlorophyll metabolism
Organism: Singulisphaera acidiphila (strain ATCC BAA-1392 / DSM 18658 / VKM B-2454 / MOB10)
42 reactions and 36 genes.
The model assigns no subsystems; reactions are grouped by the KEGG pathway of their KEGG reaction, so a group may be only a fragment of its pathway. Arrows are two-way because the pipeline did not curate directions.

- H2O + heme b + Farnesyl diphosphate <-> diphosphate(3-) + ferroheme o in the intracellular. protoheme IX farnesyltransferase (EC 2.5.1.-), encoded by Sinac_6888.
- ferroheme o <-> heme a in the intracellular. R07412, encoded by Sinac_6887.
- ATP + L-glutamate + tRNA(Glu) <-> diphosphate(3-) + AMP + L-glutamyl-tRNA(Glu) in the intracellular. L-glutamate:tRNA(Glu) ligase (AMP-forming) (EC 6.1.1.17, 6.1.1.24), encoded by Sinac_1159 or Sinac_5977.
- H(+) + NADPH + L-glutamyl-tRNA(Glu) <-> (S)-4-amino-5-oxopentanoic acid zwitterion + NADP(+) + tRNA(Glu) in the intracellular. L-glutamate-semialdehyde: NADP+ oxidoreductase(L-glutamyl-tRNA(Glu)-forming) (EC 1.2.1.70), encoded by Sinac_0220.
- 5-aminolevulinate <-> (S)-4-amino-5-oxopentanoic acid zwitterion in the intracellular. (S)-4-Amino-5-oxopentanoate 4,5-aminomutase (EC 5.4.3.8), encoded by Sinac_0419 or Sinac_6614.
- H(+) + GTP + adenosylcobinamide phosphate(1-) <-> diphosphate(3-) + adenosylcobinamide-GDP in the intracellular. R05222 (EC 2.7.7.62), encoded by Sinac_1082.
- H(+) + GMP(3-) + adenosylcobalamin <-> adenosylcobinamide-GDP + alpha-ribazole in the intracellular. R05223 (EC 2.7.8.26), encoded by Sinac_1081.
- 2 H(+) + heme b <-> Fe(2+) + Protoporphyrin in the intracellular. protoheme ferro-lyase (protoporphyrin-forming) (EC 4.99.1.1), encoded by Sinac_2351.
- H(+) + 2 H(+) + siroheme <-> Fe(2+) + sirohydrochlorin in the intracellular. S-Adenosyl-L-methionine:uroporphyrin-III C-methyltransferase (EC 4.99.1.4), encoded by Sinac_0212.
- H(+) + NADH(2-) + sirohydrochlorin <-> NAD(+) + dihydrosirohydrochlorin in the intracellular. S-Adenosyl-L-methionine:uroporphyrin-III C-methyltransferase (EC 1.3.1.76, 2.1.1.107), encoded by Sinac_0212.
- H(+) + 2 S-adenosyl-L-homocysteine + dihydrosirohydrochlorin <-> 2 S-adenosyl-L-methionine + uroporphyrinogen III(8-) in the intracellular. S-adenosyl-L-methionine:uroporphyrin-III C-methyltransferase (EC 2.1.1.107), encoded by Sinac_6071.
- 2 CO(2) + 2 5'-deoxyadenosine + protoporphyrinogen(2-) + 2 L-methionine zwitterion <-> 2 S-adenosyl-L-methionine + coproporphyrinogen III(4-) in the intracellular. coproporphyrinogen-III:S-adenosyl-L-methionine oxidoreductase(decarboxylating) (EC 1.3.99.22), encoded by Sinac_3601 or Sinac_6861.
- H(+) + S-adenosyl-L-homocysteine + cobalt-factor III <-> S-adenosyl-L-methionine + cobalt-sirohydrochlorin in the intracellular. S-adenosyl-L-methionine:cobalt-factor-II C20-methyltransferase (EC 2.1.1.151), encoded by Sinac_1607.
- H(+) + S-adenosyl-L-homocysteine + cobalt-precorrin 5 <-> S-adenosyl-L-methionine + cobalt-precorrin 4 in the intracellular. cobalt-precorrin-4 methyltransferase (EC 2.1.1.133), encoded by Sinac_5980.
- H(+) + precorrin-3A(7-) + S-adenosyl-L-homocysteine <-> S-adenosyl-L-methionine + dihydrosirohydrochlorin in the intracellular. S-adenosyl-L-methionine:precorrin-4 C20-methyltransferase (EC 2.1.1.130), encoded by Sinac_1607.
- H(+) + precorrin-5(8-) + S-adenosyl-L-homocysteine <-> precorrin-4(8-) + S-adenosyl-L-methionine in the intracellular. S-adenosyl-L-methionine:precorrin-4 C11 methyltransferase (EC 2.1.1.133), encoded by Sinac_5980.
- 2 H(+) + CO(2) + precorrin-8X(7-) + 2 S-adenosyl-L-homocysteine <-> 2 S-adenosyl-L-methionine + precorrin-6B in the intracellular. S-Adenosyl-L-methionine:1-precorrin-6Y C5,15-methyltransferase (C-12-decarboxylating) (EC 2.1.1.132), encoded by Sinac_1410.
- 2 H(+) + S-adenosyl-L-homocysteine + cobalt-precorrin-6A <-> S-adenosyl-L-methionine + Cobalt-precorrin 5B in the intracellular. S-adenosyl-L-methionine:cobalt-precorrin-5B (C1)-methyltransferase (EC 2.1.1.195), encoded by Sinac_1620.
- H(+) + acetaldehyde + Cobalt-precorrin 5B <-> 2 H(+) + H2O + cobalt-precorrin 5 in the intracellular. cobalt-precorrin 5A acylhydrolase (EC 3.7.1.12), encoded by Sinac_0818.
- H(+) + cobalt-sirohydrochlorin <-> Co(2+) + sirohydrochlorin in the intracellular. sirohydrochlorin cobalt-lyase (EC 4.99.1.3), encoded by Sinac_1606.
- H2O + ATP + Co(2+) + hydrogenobyrinate a,c-diamide <-> 3 H(+) + ADP + phosphate + cob(II)yrinic acid a,c diamide(4-) in the intracellular. hydrogenobyrinic-acid-a,c-diamide:cobalt cobalt-ligase (ADP-forming) (EC 6.6.1.2), encoded by Sinac_1587 or Sinac_3074.
- 2 H(+) + 2 ADP + 2 L-glutamate + 2 phosphate + cob(II)yrinic acid a,c diamide(4-) <-> cob(II)yrinate(6-) + 2 H2O + 2 ATP + 2 L-glutamine zwitterion in the intracellular. cobyrinate:L-glutamine amido-ligase (ADP-forming) (EC 6.3.5.11), encoded by Sinac_5979 or Sinac_6645.
- 2 H2O + 2 ATP + 2 L-glutamine zwitterion + hydrogenobyrinate <-> 2 H(+) + 2 ADP + 2 L-glutamate + 2 phosphate + hydrogenobyrinate a,c-diamide in the intracellular. R05224 (EC 6.3.5.9), encoded by Sinac_5979 or Sinac_6645.
- 4 H(+) + 4 ADP + adenosylcobyrate + 4 L-glutamate + 4 phosphate <-> adenosylcob(III)yrinate a,c-diamide + 4 H2O + 4 ATP + 4 L-glutamine zwitterion in the intracellular. R05225 (EC 6.3.5.10), encoded by Sinac_1604.
- H(+) + ATP + Cob(I)yrinate a,c diamide <-> adenosylcob(III)yrinate a,c-diamide + triphosphate(4-) in the intracellular. ATP:cob(I)yrinic acid-a,c-diamide Cobeta-adenosyltransferase (EC 2.5.1.17), encoded by Sinac_1592.
- H(+) + cob(I)inamide + ATP <-> triphosphate(4-) + adenosylcobinamide in the intracellular. ATP:cobinamide Cobeta-adenosyltransferase (EC 2.5.1.17), encoded by Sinac_1592.
- H(+) + ADP + adenosylcobinamide phosphate(1-) <-> ATP + adenosylcobinamide in the intracellular. R05221 (EC 2.7.1.156), encoded by Sinac_1082.
- H(+) + GTP + adenosylcobinamide <-> H(+) + GDP(2-) + adenosylcobinamide phosphate(1-) in the intracellular. R06558 (EC 2.7.1.156), encoded by Sinac_1082.
- H(+) + ADP + adenosylcobinamide phosphate(1-) + phosphate <-> (R)-1-ammoniopropan-2-yl phosphate(1-) + ATP + adenosylcobyrate in the intracellular. adenosylcobyric acid:(R)-1-aminopropan-2-yl phosphate ligase (EC 6.3.1.10), encoded by Sinac_1605.
- H(+) + adenosylcobinamide + ADP + phosphate <-> (2R)-2-hydroxypropylammonium + ATP + adenosylcobyrate in the intracellular. adenosylcobyric acid:(R)-1-aminopropan-2-ol ligase (ADP-forming) (EC 6.3.1.10), encoded by Sinac_1605.
- H2O + adenosylcobinamide <-> (2R)-2-hydroxypropylammonium + adenosylcobyrate in the intracellular. adenosylcobinamide amidohydrolase (EC 3.5.1.90), encoded by Sinac_1605.
- H(+) + O-phosphonato-L-threonine(2-) <-> CO(2) + (R)-1-ammoniopropan-2-yl phosphate(1-) in the intracellular. L-threonine-O-3-phosphate carboxy-lyase (EC 4.1.1.81), encoded by Sinac_3133.
- 4 H(+) + uroporphyrinogen III(8-) <-> 4 CO(2) + coproporphyrinogen III(4-) in the intracellular. Uroporphyrinogen-III carboxy-lyase (EC 4.1.1.37), encoded by Sinac_1892.
- 4 H(+) + uroporphyrinogen I <-> 4 CO(2) + coproporphyrinogen I in the intracellular. Uroporphyrinogen I carboxy-lyase (EC 4.1.1.37), encoded by Sinac_1892.
- 2 H(+) + dioxygen + coproporphyrinogen III(4-) <-> 2 CO(2) + 2 H2O + protoporphyrinogen(2-) in the intracellular. Coproporphyrinogen:oxygen oxidoreductase(decarboxylating) (EC 1.3.3.3), encoded by Sinac_3601 or Sinac_6861.
- 3 hydrogen peroxide + Protoporphyrin <-> protoporphyrinogen(2-) + 3 dioxygen in the intracellular. protoporphyrinogen-IX:oxygen oxidoreductase (EC 1.3.3.4), encoded by Sinac_2350.
- Protoporphyrin + 3 Menaquinol <-> protoporphyrinogen(2-) + 3 Menaquinone in the intracellular. protoporphyrinogen IX:menaquinone oxidoreductase (EC 1.3.5.3), encoded by Sinac_2350.
- H2O + uroporphyrinogen III(8-) <-> preuroporphyrinogen(8-) in the intracellular. Hydroxymethylbilane hydro-lyase(cyclizing) (EC 4.2.1.75), encoded by Sinac_1256 or Sinac_6071.
- H2O + 4 porphobilinogen(1-) <-> 4 NH4(+) + preuroporphyrinogen(8-) in the intracellular. porphobilinogen:(4-[2-carboxyethyl]-3-[carboxymethyl]pyrrol-2-yl)methyltransferase (hydrolysing) (EC 2.5.1.61, 4.2.1.24, 4.3.1.8), encoded by Sinac_3779.
- H2O + ATP + Mg(2+) + Protoporphyrin <-> 3 H(+) + ADP + phosphate + Mg-protoporphyrin in the intracellular. Magnesium-protoporphyrin IX chelatase (EC 6.6.1.1), encoded by Sinac_1591 or Sinac_3056.
- H(+) + 2 H2O + porphobilinogen(1-) <-> 2 5-aminolevulinate in the intracellular. 5-aminolevulinate hydro-lyase (adding 5-aminolevulinate and cyclizing; porphobilinogen-forming) (EC 4.2.1.24), encoded by Sinac_6616.
- H(+) + alpha-ribazole 5'-phosphate(2-) + nicotinate <-> 5,6-dimethylbenzimidazole + nicotinate beta-D-ribonucleotide in the intracellular. Nicotinate-nucleotide:dimethylbenzimidazole phospho-D-ribosyltransferase (EC 2.4.2.21), encoded by Sinac_5620.

Genes: Sinac_3601, Sinac_6861, Sinac_6888, Sinac_2351, Sinac_1591, Sinac_3056, Sinac_2350, Sinac_1892, Sinac_1256, Sinac_6071, Sinac_3779, Sinac_6616, Sinac_0419, Sinac_6614, Sinac_0220, Sinac_1159, Sinac_5977, Sinac_0212, Sinac_1606, Sinac_1607, Sinac_5980, Sinac_5979, Sinac_6645, Sinac_1587, Sinac_3074, Sinac_1592, Sinac_1604, Sinac_1082, Sinac_3133, Sinac_1081, Sinac_5620, Sinac_6887, Sinac_1605, Sinac_1410, Sinac_0818, Sinac_1620